Listeria_monocytogenes_SLCC_2378 (opencobra/cobratoolbox): Alanine and aspartate metabolism
Organism: Listeria monocytogenes
10 reactions and 15 genes.

1. Alanine dehydrogenase (EC 1.4.1.1) (ALAD_R)
   Water + Nicotinamide adenine dinucleotide + L-alanine <-> proton + Nicotinamide adenine dinucleotide - reduced + pyruvate + Ammonium  (cytosol)
   Genes: 879088.6.peg.1601

2. alanine racemase (ALAR), EC 5.1.1.1
   L-alanine <-> D-alanine  (cytosol)
   Genes: 879088.6.peg.907

3. D-alanine--D-alanine ligase (EC 6.3.2.4) (ALAALA)
   ATP + 2 D-alanine -> proton + hydrogenphosphate + ADP + D-Alanyl-D-alanine  (cytosol)
   Genes: 879088.6.peg.875

4. D-Amino acid dehydrogenase (DAAD), EC 1.4.99.1
   Water + D-alanine + Flavin adenine dinucleotide oxidized -> pyruvate + Ammonium + Flavin adenine dinucleotide reduced  (cytosol)
   Genes: 879088.6.peg.1935

5. argininosuccinate lyase (ARGSL), EC 4.3.2.1
   N(omega)-(L-Arginino)succinate <-> Fumarate + L-argininium(1+)  (cytosol)
   Genes: 879088.6.peg.1797 or 879088.6.peg.2120

6. argininosuccinate synthase, reversible (ARGSSr)
   ATP + L-aspartate(1-) + L-citrulline <-> proton + AMP + Diphosphate + N(omega)-(L-Arginino)succinate  (cytosol)
   Genes: 879088.6.peg.2119

7. asparagine synthase (glutamine-hydrolysing) (ASNS1), EC 6.3.5.4
   Water + ATP + L-glutamine + L-aspartate(1-) -> proton + AMP + Diphosphate + L-glutamate(1-) + L-asparagine  (cytosol)
   Genes: 879088.6.peg.1687

8. L-Asparagine amidohydrolase Alanine and aspartate metabolism / Cyanoamino acid metabolism / Nitrogen metabolism EC:3.5.1.1 EC:3.5.1.38 (r0127)
   Water + L-asparagine -> Ammonium + L-aspartate(1-)  (cytosol)
   Genes: 879088.6.peg.1965

9. L-aspartase (ASPT), EC 4.3.1.1
   L-aspartate(1-) -> Ammonium + Fumarate  (cytosol)
   Genes: 879088.6.peg.1248 or 879088.6.peg.1457 or 879088.6.peg.2381

10. aspartate transaminase (ASPTA), EC 2.6.1.1
   2-Oxoglutarate + L-aspartate(1-) <-> L-glutamate(1-) + Oxaloacetate  (cytosol)
   Genes: 879088.6.peg.1922 or 879088.6.peg.2322 or 879088.6.peg.2377

Genes: 879088.6.peg.875, 879088.6.peg.1601, 879088.6.peg.907, 879088.6.peg.1797, 879088.6.peg.2120, 879088.6.peg.2119, 879088.6.peg.1687, 879088.6.peg.1248, 879088.6.peg.1457, 879088.6.peg.2381, 879088.6.peg.1922, 879088.6.peg.2322, 879088.6.peg.2377, 879088.6.peg.1935, 879088.6.peg.1965